Model Exported from COBRA Toolbox (duartetorreserick/Genome-scale_metabolic_reconstruction): superpathway of acetyl-CoA biosynthesis
Organism: an organism or community that the file does not name
3 reactions and 14 genes.
The model file names no subsystems; reactions are grouped by the subsystem or pathway that their identifiers have in BiGG, VMH, KEGG or MetaCyc, so a group may be only a fragment of its pathway.

reaction | equation | compartment | EC | gene rule | PMID
RXN0-1133: Dihydrolipoamide S-acetyltransferase | CoA + a [pyruvate dehydrogenase E2 protein] N6-S-acetyldihydrolipoyl-L-lysine => acetyl-CoA + a [pyruvate dehydrogenase E2 protein] N6-dihydrolipoyl-L-lysine | cytosol | 2.3.1.12 | G_PHVUL.010G134600 or G_PHVUL.003G035101 or G_PHVUL.007G026300 or G_PHVUL.007G090300 or G_PHVUL.007G106200 | -
RXN0-1132 | NAD+ + a [pyruvate dehydrogenase E2 protein] N6-dihydrolipoyl-L-lysine => H+ + NADH + a [pyruvate dehydrogenase E2 protein] N6-lipoyl-L-lysine | cytosol | 1.8.1.4 | G_PHVUL.009G254900 or G_PHVUL.003G112300 or G_PHVUL.003G118800 | -
RXN0-1134 | H+ + pyruvate + a [pyruvate dehydrogenase E2 protein] N6-lipoyl-L-lysine => CO2 + a [pyruvate dehydrogenase E2 protein] N6-S-acetyldihydrolipoyl-L-lysine | cytosol | 1.2.4.1 | G_PHVUL.002G077600 or G_PHVUL.006G165600 or G_PHVUL.008G000800 or G_PHVUL.009G257800 or G_PHVUL.003G056300 or G_PHVUL.010G119600 | -